One subsystem of EMBL GEMs Desulfotomaculum guttoideum DSM 4024, a genome-scale metabolic model of Desulfotomaculum guttoideum DSM 4024: 3 reactions and 1 gene.
The model file names no subsystems; reactions are grouped by the subsystem or pathway that their identifiers have in BiGG, VMH, KEGG or MetaCyc, so a group may be only a fragment of its pathway.

1. Acetyl CoA C acyltransferase  decanoyl CoA, EC 2.3.1.16
   Acetyl-CoA + Decanoyl CoA ⇌ 3-Oxododecanoyl-CoA + CoA  (cytosol)

2. Acyl CoA dehydrogenase  decanoyl CoA, EC 1.1.1, 1.3.99.3
   NAD+ + Decanoyl CoA ⇌ Trans-Dec-2-enoyl-CoA + H+ + NADH  (cytosol)
   Genes: WP_092244242.1

3. 3 hydroxyacyl CoA dehydrogenase
   NAD+ + 3-Hydroxy-2-methylpropanoate → H+ + NADH + S Methylmalonate semialdehyde  (cytosol)

Subsystem: Lipids